One subsystem of GCA_010669225.1 (dienerlab/2026_strain_course), a genome-scale metabolic model of an organism or community that the file does not name: 18 reactions and 6 genes.

1. ATP phosphohydrolase (protein-secreting), EC 7.1.2.2
   H2O + ATP => Phosphate + H+ + ADP  (cytosol)
   Genes: CP048627_1_172

2. ATP:2'-deoxy-5-hydroxymethylcytidine-5'-diphosphate phosphotransferase, EC 2.7.4.6
   ATP + 2'-Deoxy-5-hydroxymethylcytidine-5'-diphosphate <=> ADP + 2'-Deoxy-5-hydroxymethylcytidine-5'-triphosphate  (cytosol)
   Genes: CP048627_1_386

3. ATP:UDP phosphotransferase, EC 2.7.4.6
   ATP + UDP <=> ADP + UTP  (cytosol)
   Genes: CP048627_1_386

4. ATP:GDP phosphotransferase, EC 2.7.4.6
   ATP + GDP <=> ADP + GTP  (cytosol)
   Genes: CP048627_1_386

5. ATP:nucleoside-diphosphate phosphotransferase, EC 2.7.4.6
   ATP + NDP <=> ADP + NTP  (cytosol)
   Genes: CP048627_1_386

6. ATP:CDP phosphotransferase, EC 2.7.4.6
   ATP + CDP <=> ADP + CTP  (cytosol)
   Genes: CP048627_1_386

7. ATP:IDP phosphotransferase, EC 2.7.4.6
   ATP + IDP <=> ADP + ITP  (cytosol)
   Genes: CP048627_1_386

8. ATP:dADP phosphotransferase, EC 2.7.4.6
   ATP + dADP <=> ADP + dATP  (cytosol)
   Genes: CP048627_1_386

9. dCDP nucleotidohydrolase, EC 3.6.1.9, 3.6.1.12, 3.6.1.65
   H2O + dCDP => Phosphate + 2 H+ + dCMP  (cytosol)
   Genes: CP048627_1_534

10. dCMP aminohydrolase, EC 3.5.4.12
   H2O + H+ + dCMP => NH3 + dUMP  (cytosol)
   Genes: CP048627_1_1894

11. ATP:(d)GMP phosphotransferase, EC 2.7.4.8
   H+ + ATP + dGMP <=> ADP + dGDP  (cytosol)
   Genes: CP048627_1_1307

12. ATP:dGDP phosphotransferase, EC 2.7.4.6
   ATP + dGDP <=> ADP + dGTP  (cytosol)
   Genes: CP048627_1_386

13. ATP:dTDP phosphotransferase, EC 2.7.4.6
   ATP + dTDP <=> ADP + TTP  (cytosol)
   Genes: CP048627_1_386

14. ATP:dCDP phosphotransferase, EC 2.7.4.6
   ATP + dCDP <=> ADP + dCTP  (cytosol)
   Genes: CP048627_1_386

15. ATP:dUDP phosphotransferase, EC 2.7.4.6
   ATP + dUDP <=> ADP + dUTP  (cytosol)
   Genes: CP048627_1_386

16. ATP:dIDP phosphotransferase, EC 2.7.4.6
   ATP + dIDP <=> ADP + dITP  (cytosol)
   Genes: CP048627_1_386

17. ATP:deoxynucleoside-phosphate phosphotransferase, EC 2.7.4.25, 2.7.4.14, 2.7.4.13
   ATP + Deoxynucleoside phosphate <=> ADP + Deoxynucleoside diphosphate  (cytosol)
   Genes: CP048627_1_1784

18. dCMP deaminase (CMP), EC 3.5.4.12
   H2O + H+ + CMP => NH3 + UMP  (cytosol)
   Genes: CP048627_1_1894

Genes: CP048627_1_172, CP048627_1_386, CP048627_1_1894, CP048627_1_534, CP048627_1_1307, CP048627_1_1784

Subsystem: pyrimidine deoxyribonucleotides biosynthesis from CTP